One subsystem of SRR9274781.asm1 (Gibbons-Lab/2021_microbiome_course_data), a genome-scale metabolic model of an organism or community that the file does not name: 28 reactions and 19 genes.
The model file names no subsystems; reactions are grouped by the subsystem or pathway that their identifiers have in BiGG, VMH, KEGG or MetaCyc, so a group may be only a fragment of its pathway.

1. Acireductone dioxygenase, EC 1.13.11.54
   1,2-Dihydroxy-5-(methylthio)pent-1-en-3-one + O2 => 4-Methylthio-2-oxobutanoate + Formate + H+  (cytosol)

2. Methionine transaminase, EC 2.6.1.5, 2.6.1.57
   4-Methylthio-2-oxobutanoate + L-Glutamate <=> 2-Oxoglutarate + H+ + L-Methionine  (cytosol)
   Genes: k141_1407_21

3. Methionine adenosyltransferase, EC 2.5.1.6
   ATP + H2O + L-Methionine => S-Adenosyl-L-methionine + Phosphate + Diphosphate  (cytosol)
   Genes: k141_2433_118

4. Cytosine 5 methyltransferase, EC 2.1.1.37
   S-Adenosyl-L-methionine + Cytosine <=> 5-Methylcytosine + S-Adenosyl-L-homocysteine + H+  (cytosol)

5. S-adenosylhomocysteine nucleosidase, EC 3.2.2.9
   S-Adenosyl-L-homocysteine + H2O => Adenine + S-Ribosyl-L-homocysteine  (cytosol)
   Genes: k141_116_211 or k141_1703_52

6. S-ribosylhomocysteine cleavage enzyme, EC 4.4.1.21
   S-Ribosyl-L-homocysteine => 4,5-dihydroxy-2,3-pentanedione + L-Homocysteine  (cytosol)
   Genes: k141_116_210

7. Adenosylhomocysteinase, EC 3.3.1.1
   S-Adenosyl-L-homocysteine + H2O <=> Adenosine + L-Homocysteine  (cytosol)
   Genes: k141_116_211

8. Cystathionine beta synthase, EC 4.2.1.22
   L-Homocysteine + L-Serine => L-Cystathionine + H2O  (cytosol)
   Genes: k141_1410_41

9. Cystathionine g lyase, EC 4.4.1.1
   L-Cystathionine + H2O => 2-Oxobutanoate + L-Cysteine + Ammonium  (cytosol)
   Genes: k141_2746_11 or k141_3701_95

10. Metb1 (rev), EC 2.5.1.48
   O Acetyl L homoserine + L-Cysteine <=> Acetate + L-Cystathionine + H+  (cytosol)
   Genes: k141_3701_95

11. HCYSS2
   Acetate + H+ + L-Homocysteine + Sulfite + Oxidized thioredoxin => O Acetyl L homoserine + Reduced thioredoxin + Thiosulfate  (cytosol)
   Genes: k141_3701_95

12. O acetylhomoserine  thiol  lyase, EC 2.5.1.49
   O Acetyl L homoserine + Methanethiol => Acetate + H+ + L-Methionine  (cytosol)
   Genes: k141_3701_95 or (k141_1410_41 and k141_2746_11)

13. Methionine g lyase, EC 4.4.1.11
   H2O + L-Methionine => 2-Oxobutanoate + Methanethiol + Ammonium  (cytosol)
   Genes: k141_3701_95

14. Methionine oxidation (spontaneous)
   Hydrogen peroxide + L-Methionine => H2O + L-Methionine Sulfoxide  (cytosol)
   Genes: none (spontaneous)

15. L-methionine-S-oxide reductase, EC 1.8.4.13, 1.8.4.14
   L-Methionine Sulfoxide + Reduced thioredoxin => H2O + L-Methionine + Oxidized thioredoxin  (cytosol)
   Genes: k141_1214_3 or k141_1855_29 or k141_2689_3 or (k141_1214_3 and k141_2689_3) or (k141_1214_3 and k141_485_23) or (k141_1855_29 and k141_485_23)

16. Methionine oxidation 2 (spontaneous)
   Hydrogen peroxide + L-Methionine => H2O + L-methionine-R-sulfoxide  (cytosol)
   Genes: none (spontaneous)

17. L-methionine-R-sulfoxide reductase, EC 1.8.4.14
   L-methionine-R-sulfoxide + Reduced thioredoxin => H2O + L-Methionine + Oxidized thioredoxin  (cytosol)
   Genes: k141_1214_3 or k141_1855_29 or (k141_1214_3 and k141_485_23) or (k141_1855_29 and k141_485_23)

18. MS_1
   L-Homocysteine + 5 Methyltetrahydropteroyltri L glutamate C25H36N8O12 <=> Tetrahydropteroyltri L glutamate C24H34N8O12 + L-Methionine  (cytosol)
   Genes: k141_567_113

19. O acetylhomoserine  thiol  lyase, EC 2.5.1.49
   O Acetyl L homoserine + Hydrogen sulfide => Acetate + H+ + L-Homocysteine  (cytosol)
   Genes: k141_2746_11 or k141_3701_95

20. Homocysteine S-methyltransferase, EC 2.1.1.10
   S-Adenosyl-L-methionine + L-Homocysteine => S-Adenosyl-L-homocysteine + H+ + L-Methionine  (cytosol)
   Genes: k141_1703_57 or k141_4096_65

21. Methionine synthase, EC 2.1.1.13
   5-Methyltetrahydrofolate + L-Homocysteine => H+ + L-Methionine + 5,6,7,8-Tetrahydrofolate  (cytosol)
   Genes: k141_1812_44 or k141_4096_65

22. O succinylhomoserine lyase  H2S, EC 2.5.1.-, 2.5.1.48
   Hydrogen sulfide + O-Succinyl-L-homoserine <=> L-Homocysteine + Succinate + H+  (cytosol)
   Genes: k141_3701_95

23. O-succinylhomoserine lyase (H2S), EC 2.5.1.-, 2.5.1.48
   Hydrogen sulfide + O-Succinyl-L-homoserine <=> H+ + L-Homocysteine + Succinate  (cytosol)
   Genes: k141_3701_95

24. Cystathionine b-lyase, EC 4.4.1.8
   L-Cystathionine + H2O => L-Homocysteine + Ammonium + Pyruvate  (cytosol)
   Genes: k141_0_53 or k141_2746_11 or k141_2995_60 or k141_3701_95

25. O-succinylhomoserine lyase (L-cysteine), EC 2.5.1.48
   L-Cysteine + O-Succinyl-L-homoserine => L-Cystathionine + H+ + Succinate  (cytosol)
   Genes: k141_2746_11 or k141_3701_95

26. Homoserine O trans acetylase, EC 2.3.1.31
   Acetyl-CoA + L-Homoserine => O Acetyl L homoserine + CoA  (cytosol)
   Genes: k141_0_29 or k141_3701_95

27. Homoserine O-succinyltransferase, EC 2.3.1.46
   L-Homoserine + Succinyl-CoA => CoA + O-Succinyl-L-homoserine  (cytosol)
   Genes: k141_0_29

28. O succinylhomoserine lyase  elimination   reversible, EC 2.5.1.48, 4.2.99.9
   H2O + O-Succinyl-L-homoserine => 2-Oxobutanoate + H+ + Ammonium + Succinate  (cytosol)
   Genes: k141_3701_95

Subsystem: Methionine Metabolism